Lactobacillus fermentum CECT 5716 (Tjmoutinho/Lactobacillus): Glycerolipid metabolism
Organism: Limosilactobacillus fermentum CECT 5716
4 reactions and 9 genes.
The model file names no subsystems; reactions are grouped by the subsystem or pathway that their identifiers have in BiGG, VMH, KEGG or MetaCyc, so a group may be only a fragment of its pathway.

1. glycerol:NAD+ 2-oxidoreductase, EC 1.1.1.6
   NAD + Glycerol <-> NADH + H+ + Glycerone  (cytosol)
   Genes: 712938_._3_._peg_._673 or 712938_._3_._peg_._673

2. ATP:glycerol 3-phosphotransferase, EC 2.7.1.30
   ATP + Glycerol <-> ADP + H+ + Glycerol-3-phosphate  (cytosol)
   Genes: 712938_._3_._peg_._1364

3. Glycerol:NAD+ oxidoreductase, EC 1.1.1.-, 1.1.1.1, 1.1.1.21
   NAD + Glycerol <-> NADH + H+ + D-Glyceraldehyde  (cytosol)
   Genes: 712938_._3_._peg_._100 or 712938_._3_._peg_._1910 or 712938_._3_._peg_._1978 or 712938_._3_._peg_._237 or 712938_._3_._peg_._965 or 712938_._3_._peg_._99

4. propane-1,3-diol:NAD+ 1-oxidoreductase, EC 1.1.1.202
   NAD + 1,3-Propanediol <-> NADH + H+ + 3-Hydroxypropanal  (cytosol)
   Genes: 712938_._3_._peg_._837 or 712938_._3_._peg_._837

Genes: 712938_._3_._peg_._673, 712938_._3_._peg_._1364, 712938_._3_._peg_._100, 712938_._3_._peg_._1910, 712938_._3_._peg_._1978, 712938_._3_._peg_._237, 712938_._3_._peg_._965, 712938_._3_._peg_._99, 712938_._3_._peg_._837